blankName (saracardoso/Metabolic_Models): Transport reactions (part 8 of 20)
Organism: Homo sapiens
4034 reactions and 586 genes.

1256. Transport of Butyryl Carnitine
   O-butanoylcarnitine [extracellular] <=> O-butanoylcarnitine [cytosol]

1257. Esterification of Of Hexanoylcoa for Transport into Cytosol
   hexanoyl-CoA + L-carnitine <=> CoA + Hexanoyl Carnitine  (peroxisome)
   Genes: CROT
   Evidence: PMID 15492013

1258. Transport of Hexanoylcarnitine into Cytosol
   Hexanoyl Carnitine [peroxisome] <=> Hexanoyl Carnitine [cytosol]
   Genes: SLC25A20
   Evidence: PMID 11257506

1259. Transport of Hexanoyl Carnitine
   Hexanoyl Carnitine [extracellular] <=> Hexanoyl Carnitine [cytosol]

1260. Transport of L-Palmitoylcarnitine
   L-palmitoylcarnitine [cytosol] + Na+ [cytosol] => Na+ [extracellular] + L-palmitoylcarnitine [extracellular]
   Genes: SLC22A5 Closed in the default model.

1261. Transport of L-Palmitoylcarnitine
   L-palmitoylcarnitine [extracellular] <=> L-palmitoylcarnitine [cytosol]

1262. MAR02777
   L-carnitine [cytosol] => L-carnitine [endoplasmic reticulum]
   Genes: SLC22A5
   Evidence: PMID 10460205, 1296165, 16288981, 17466261, 2199597, 6219439, 6361812, 8353366 Closed in the default model.

1263. Utilized Transport
   arachidonate [cytosol] + L-carnitine [endoplasmic reticulum] => arachidonate [endoplasmic reticulum] + L-carnitine [cytosol]
   Evidence: PMID 17466261 Closed in the default model.

1264. L-Carnitine Outward Transport (H+ Antiport)
   H+ [extracellular] + L-carnitine [cytosol] => H+ [cytosol] + L-carnitine [extracellular]
   Genes: SLC22A4
   Evidence: PMID 12883891 Closed in the default model.

1265. Transport of Hexadecenoate (N-C16:1) via Carnitine Antiport, EC 2.7.8.27
   L-carnitine [extracellular] + palmitolate [cytosol] => L-carnitine [cytosol] + palmitolate [extracellular]
   Evidence: PMID 22041191 Closed in the default model.

1266. Facilitated Diffusion
   L-carnitine [cytosol] + linoleic-carnitine [peroxisome] => L-carnitine [peroxisome] + linoleic-carnitine [cytosol]
   Evidence: PMID 14598172, 1735445, 18406340, 1988962, 2351134, 2355017, 6361812, 7892212, 8132483

1267. Transport of Linoleyl Carnitine, Sodium Symport, EC 3.1.1.4
   linoleic-carnitine [cytosol] + Na+ [cytosol] => Na+ [extracellular] + linoleic-carnitine [extracellular] Closed in the default model.

1268. Transport of Linoleyl Carnitine, Diffusion
   linoleic-carnitine [cytosol] <=> linoleic-carnitine [extracellular]

1269. Transport of Linoleyl Carnitine
   linoleic-carnitine [extracellular] => linoleic-carnitine [cytosol] Closed in the default model.

1270. Facilitated Diffusion
   L-carnitine [cytosol] + arachidonyl-carnitine [peroxisome] => arachidonyl-carnitine [cytosol] + L-carnitine [peroxisome]
   Evidence: PMID 14598172, 1735445, 18406340, 1988962, 2351134, 2355017, 6361812, 7892212, 8132483

1271. Utilized Transport
   gamma-linolenate [endoplasmic reticulum] + L-carnitine [cytosol] => gamma-linolenate [cytosol] + L-carnitine [endoplasmic reticulum]
   Evidence: PMID 17466261 Closed in the default model.

1272. MAR00403
   ATP [cytosol] + gamma-linolenate [cytosol] + H2O [cytosol] => ADP [cytosol] + gamma-linolenate [extracellular] + H+ [cytosol] + Pi [cytosol]
   Genes: ABCA1
   Evidence: PMID 16858612

1273. MAR00016
   0.0001 (10Z)-heptadecenoic acid + 0.0023 (11Z,14Z)-eicosadienoic acid + 0.0003 (11Z,14Z,17Z)-eicosatrienoic acid + 0.0002 (13Z)-eicosenoic acid + 0.003 (13Z)-octadecenoic acid + 0.0001 (13Z,16Z)-docosadienoic acid + 0.0001 (4Z,7Z,10Z,13Z,16Z)-DPA + 0.0001 (6Z,9Z)-octadecadienoic acid + 0.0001 (6Z,9Z,12Z,15Z,18Z)-TPA + 0.0001 (6Z,9Z,12Z,15Z,18Z,21Z)-THA + 0.0001 (7Z)-octadecenoic acid + 0.0004 (7Z)-tetradecenoic acid + 0.0023 (9E)-tetradecenoic acid + 0.0001 (9Z,12Z,15Z,18Z)-TTA + 0.0001 (9Z,12Z,15Z,18Z,21Z)-TPA + 0.0001 10,13,16,19-docosatetraenoic acid + 0.0001 10,13,16-docosatriynoic acid + 0.0001 12,15,18,21-tetracosatetraenoic acid + 0.0001 13,16,19-docosatrienoic acid + 0.0045 7-palmitoleic acid + 0.0002 8,11-eicosadienoic acid + 0.001 9-eicosenoic acid + 0.0037 9-heptadecylenic acid + 0.0008 adrenic acid + 0.0051 arachidonate + 0.0002 behenic acid + 0.0001 cerotic acid + 0.0001 cis-cetoleic acid + 0.0002 cis-erucic acid + 0.0046 cis-gondoic acid + 0.0204 cis-vaccenic acid + 0.0012 DHA + 0.0021 dihomo-gamma-linolenate + 0.0009 DPA + 0.0009 eicosanoate + 0.0001 elaidate + 0.0009 EPA + 0.0005 gamma-linolenate + 0.0001 henicosanoic acid + 0.0061 lauric acid + 0.0001 lignocerate + 0.1573 linoleate + 0.0073 linolenate + 0.0001 margaric acid + 0.0001 mead acid + 0.035 myristic acid + 0.0001 nervonic acid + 0.0001 nonadecylic acid + 0.383 oleate + 0.0004 omega-3-arachidonic acid + 0.2478 palmitate + 0.0395 palmitolate + 0.0039 pentadecylic acid + 0.0001 physeteric acid + 0.0613 stearate + 0.0001 stearidonic acid + 0.0001 tricosanoic acid + 0.0001 tridecylic acid + 0.0001 ximenic acid => NEFA blood pool out  (extracellular) Closed in the default model.

1274. MAR00400
   gamma-linolenate [extracellular] => gamma-linolenate [cytosol]
   Genes: SLC27A6 or FABP3 or SLC27A1 or CD36 or SLC27A3 or FABP2 or FABP1 or FABP7 or FABP5 or SLC27A4 or FABP6 or FABP4 or FABP12 or FABP9
   Evidence: PMID 12883891, 12856180, 11023036, 1554704, 18021224, 4553030, 793184, 8725559, 8781017, 12739169 Closed in the default model.

1275. Utilized Transport
   L-carnitine [endoplasmic reticulum] + palmitate [cytosol] => L-carnitine [cytosol] + palmitate [endoplasmic reticulum]
   Evidence: PMID 17466261 Closed in the default model.

1276. Utilized Transport
   L-carnitine [cytosol] + linolenate [endoplasmic reticulum] => L-carnitine [endoplasmic reticulum] + linolenate [cytosol]
   Evidence: PMID 17466261 Closed in the default model.

1277. Utilized Transport
   L-carnitine [endoplasmic reticulum] + oleate [cytosol] => L-carnitine [cytosol] + oleate [endoplasmic reticulum]
   Evidence: PMID 17466261 Closed in the default model.

1278. Utilized Transport
   dihomo-gamma-linolenate [endoplasmic reticulum] + L-carnitine [cytosol] => dihomo-gamma-linolenate [cytosol] + L-carnitine [endoplasmic reticulum]
   Evidence: PMID 17466261 Closed in the default model.

1279. MAR00407
   ATP [cytosol] + dihomo-gamma-linolenate [cytosol] + H2O [cytosol] => ADP [cytosol] + dihomo-gamma-linolenate [extracellular] + H+ [cytosol] + Pi [cytosol]
   Genes: ABCA1
   Evidence: PMID 16858612

1280. MAR00404
   dihomo-gamma-linolenate [extracellular] => dihomo-gamma-linolenate [cytosol]
   Genes: SLC27A6 or FABP3 or SLC27A1 or CD36 or SLC27A3 or FABP2 or FABP1 or FABP7 or FABP5 or SLC27A4 or FABP6 or FABP4 or FABP12 or FABP9
   Evidence: PMID 12856180, 12883891, 11023036, 1554704, 18021224, 4553030, 793184, 8725559, 8781017, 12739169

1281. Utilized Transport
   L-carnitine [endoplasmic reticulum] + stearidonic acid [cytosol] => L-carnitine [cytosol] + stearidonic acid [endoplasmic reticulum]
   Evidence: PMID 17466261 Closed in the default model.

1282. Utilized Transport
   L-carnitine [endoplasmic reticulum] + linoleate [cytosol] => L-carnitine [cytosol] + linoleate [endoplasmic reticulum]
   Evidence: PMID 17466261 Closed in the default model.

1283. Utilized Transport
   L-carnitine [endoplasmic reticulum] + palmitolate [cytosol] => L-carnitine [cytosol] + palmitolate [endoplasmic reticulum]
   Evidence: PMID 17466261 Closed in the default model.

1284. Transport of Octadecenoyl Coeznyme A into the Enterocytes
   2 oleate [cytosol] <=> 2 oleate [endoplasmic reticulum]
   Genes: FABP1
   Evidence: PMID 9555061, 18511927, 9054409, 9082452, 19019918

1285. MAR00351
   ATP [cytosol] + H2O [cytosol] + linolenate [cytosol] => ADP [cytosol] + H+ [cytosol] + linolenate [extracellular] + Pi [cytosol]
   Genes: ABCA1
   Evidence: PMID 16858612

1286. MAR00348
   linolenate [extracellular] => linolenate [cytosol]
   Genes: SLC27A6 or FABP3 or SLC27A1 or CD36 or SLC27A3 or FABP2 or FABP1 or FABP7 or FABP5 or SLC27A4 or FABP6 or FABP4 or FABP12 or FABP9
   Evidence: PMID 12883891, 12856180, 11023036, 1554704, 18021224, 4553030, 793184, 8725559, 8781017, 12739169

1287. Palmitate Er Export
   palmitate [endoplasmic reticulum] => palmitate [cytosol]

1288. MAR00224
   ATP [cytosol] + H2O [cytosol] + palmitate [cytosol] => ADP [cytosol] + H+ [cytosol] + palmitate [extracellular] + Pi [cytosol]
   Genes: ABCA1
   Evidence: PMID 16858612

1289. MAR00216
   palmitate [extracellular] => palmitate [cytosol]
   Genes: SLC27A6 or FABP3 or SLC27A1 or CD36 or SLC27A3 or FABP2 or FABP1 or FABP7 or FABP5 or SLC27A4 or FABP6 or FABP4 or FABP12 or FABP9
   Evidence: PMID 12883891, 12856180, 11023036, 1554704, 18021224, 4553030, 793184, 8725559, 8781017, 12739169 Closed in the default model.

1290. ATP-Binding Cassette (ABC) Tcdb:3.A.1.203.3
   ATP [cytosol] + H2O [cytosol] + palmitate [cytosol] => ADP [cytosol] + H+ [cytosol] + palmitate [peroxisome] + Pi [cytosol]
   Genes: ABCD1
   Evidence: PMID 18619829

1291. MAR09678
   palmitate [peroxisome] => palmitate [cytosol]

1292. MAR08939, EC 6.2.1.-
   Na+ [extracellular] + palmitate [extracellular] => Na+ [cytosol] + palmitate [cytosol]
   Genes: SLC27A6 or SLC27A1 or SLC27A3 or SLC27A4 Closed in the default model.

1293. Transport of Hexadecanoate
   ATP [cytosol] + CoA [cytosol] + palmitate [extracellular] => AMP [cytosol] + palmitoyl-CoA [cytosol] + PPi [cytosol]
   Genes: SLC27A4
   Evidence: PMID 10518211, 20086080, 12856180, 26635907

1294. MAR03011
   ATP [cytosol] + H2O [cytosol] + palmitoyl-CoA [cytosol] => ADP [cytosol] + H+ [cytosol] + palmitoyl-CoA [peroxisome] + Pi [cytosol]
   Genes: IDH3G or PDZD4 or ABCD1 or SLC6A8 or PNCK or DUSP9 or SSR4 or SRPK3 or BCAP31 or PLXNB3 or L1CAM
   Evidence: PMID 18619829 Closed in the default model.

1295. Fatty Acid Intracellular Transport
   palmitoyl-CoA [cytosol] => palmitoyl-CoA [peroxisome] Closed in the default model.

1296. Transport of Palmitoyl Coenzyme A
   2 palmitoyl-CoA [cytosol] <=> 2 palmitoyl-CoA [endoplasmic reticulum]
   Genes: FABP1
   Evidence: PMID 9555061, 18511927, 9054409, 9082452, 19019918

1297. MAR00225
   palmitolate [extracellular] => palmitolate [cytosol]
   Genes: SLC27A6 or FABP3 or SLC27A1 or CD36 or SLC27A3 or FABP2 or FABP1 or FABP7 or FABP5 or SLC27A4 or FABP6 or FABP4 or FABP12 or FABP9
   Evidence: PMID 12856180, 12883891, 11023036, 1554704, 18021224, 4553030, 793184, 8725559, 8781017, 12739169 Closed in the default model.

1298. MAR00231
   ATP [cytosol] + H2O [cytosol] + palmitolate [cytosol] => ADP [cytosol] + H+ [cytosol] + palmitolate [extracellular] + Pi [cytosol]
   Genes: ABCA1
   Evidence: PMID 16858612

1299. Transport of L-Cysteate, Diffusion
   L-cysteate [cytosol] => L-cysteate [mitochondria] Closed in the default model.

1300. MAR06270
   prostaglandin F1alpha [cytosol] => prostaglandin F1alpha [extracellular]
   Genes: SLC22A10
   Evidence: PMID 12883891, 12856180, 11023036, 1554704, 18021224, 4553030, 793184, 8725559, 8781017, 12739169 Closed in the default model.

1301. MAR06196
   glutathionyl-leukotriene C4 [cytosol] + HCO3- [cytosol] + prostaglandin F1alpha [extracellular] => glutathionyl-leukotriene C4 [extracellular] + HCO3- [extracellular] + prostaglandin F1alpha [cytosol]
   Genes: SLCO1B1
   Evidence: PMID 14579113, 11076396 Closed in the default model.

1302. MAR06197
   HCO3- [cytosol] + prostaglandin F1alpha [extracellular] + S-glutathionyl-2-4-dinitrobenzene [cytosol] => HCO3- [extracellular] + prostaglandin F1alpha [cytosol] + S-glutathionyl-2-4-dinitrobenzene [extracellular]
   Genes: SLCO1B1
   Evidence: PMID 14579113, 11076396 Closed in the default model.

1303. MAR06198
   HCO3- [cytosol] + prostaglandin F1alpha [extracellular] + S-glutathionyl-ethacrynic acid [cytosol] => HCO3- [extracellular] + prostaglandin F1alpha [cytosol] + S-glutathionyl-ethacrynic acid [extracellular]
   Genes: SLCO1B1
   Evidence: PMID 14579113, 11076396 Closed in the default model.

1304. MAR06262
   prostaglandin B2 [cytosol] => prostaglandin B2 [extracellular]
   Genes: SLC22A10
   Evidence: PMID 12883891, 12856180, 11023036, 1554704, 18021224, 4553030, 793184, 8725559, 8781017, 12739169 Closed in the default model.

1305. MAR06172
   glutathionyl-leukotriene C4 [cytosol] + HCO3- [cytosol] + prostaglandin B2 [extracellular] => glutathionyl-leukotriene C4 [extracellular] + HCO3- [extracellular] + prostaglandin B2 [cytosol]
   Genes: SLCO1B1
   Evidence: PMID 14579113, 11076396 Closed in the default model.

1306. MAR06173
   HCO3- [cytosol] + prostaglandin B2 [extracellular] + S-glutathionyl-2-4-dinitrobenzene [cytosol] => HCO3- [extracellular] + prostaglandin B2 [cytosol] + S-glutathionyl-2-4-dinitrobenzene [extracellular]
   Genes: SLCO1B1
   Evidence: PMID 14579113, 11076396 Closed in the default model.

1307. MAR06174
   HCO3- [cytosol] + prostaglandin B2 [extracellular] + S-glutathionyl-ethacrynic acid [cytosol] => HCO3- [extracellular] + prostaglandin B2 [cytosol] + S-glutathionyl-ethacrynic acid [extracellular]
   Genes: SLCO1B1
   Evidence: PMID 14579113, 11076396 Closed in the default model.

1308. MAR06256
   leukotriene F4 [cytosol] => leukotriene F4 [extracellular]
   Genes: SLC22A10
   Evidence: PMID 12883891, 12856180, 11023036, 1554704, 18021224, 4553030, 793184, 8725559, 8781017, 12739169 Closed in the default model.

1309. MAR06157
   glutathionyl-leukotriene C4 [cytosol] + HCO3- [cytosol] + leukotriene F4 [extracellular] => glutathionyl-leukotriene C4 [extracellular] + HCO3- [extracellular] + leukotriene F4 [cytosol]
   Genes: SLCO1B1
   Evidence: PMID 14579113, 11076396 Closed in the default model.

1310. MAR06158
   HCO3- [cytosol] + leukotriene F4 [extracellular] + S-glutathionyl-2-4-dinitrobenzene [cytosol] => HCO3- [extracellular] + leukotriene F4 [cytosol] + S-glutathionyl-2-4-dinitrobenzene [extracellular]
   Genes: SLCO1B1
   Evidence: PMID 14579113, 11076396 Closed in the default model.

1311. MAR06159
   HCO3- [cytosol] + leukotriene F4 [extracellular] + S-glutathionyl-ethacrynic acid [cytosol] => HCO3- [extracellular] + leukotriene F4 [cytosol] + S-glutathionyl-ethacrynic acid [extracellular]
   Genes: SLCO1B1
   Evidence: PMID 14579113, 11076396 Closed in the default model.

1312. MAR06255
   leukotriene B4 [cytosol] => leukotriene B4 [extracellular]
   Genes: SLC22A10
   Evidence: PMID 12883891, 12856180, 11023036, 1554704, 18021224, 4553030, 793184, 8725559, 8781017, 12739169 Closed in the default model.

1313. MAR06151
   glutathionyl-leukotriene C4 [cytosol] + HCO3- [cytosol] + leukotriene B4 [extracellular] => glutathionyl-leukotriene C4 [extracellular] + HCO3- [extracellular] + leukotriene B4 [cytosol]
   Genes: SLCO1B1
   Evidence: PMID 14579113, 11076396 Closed in the default model.

1314. MAR01104
   leukotriene B4 [cytosol] <=> leukotriene B4 [peroxisome]

1315. MAR08915
   leukotriene B4 [cytosol] <=> leukotriene B4 [endoplasmic reticulum]

1316. MAR06152
   HCO3- [cytosol] + leukotriene B4 [extracellular] + S-glutathionyl-2-4-dinitrobenzene [cytosol] => HCO3- [extracellular] + leukotriene B4 [cytosol] + S-glutathionyl-2-4-dinitrobenzene [extracellular]
   Genes: SLCO1B1
   Evidence: PMID 14579113, 11076396 Closed in the default model.

1317. MAR06153
   HCO3- [cytosol] + leukotriene B4 [extracellular] + S-glutathionyl-ethacrynic acid [cytosol] => HCO3- [extracellular] + leukotriene B4 [cytosol] + S-glutathionyl-ethacrynic acid [extracellular]
   Genes: SLCO1B1
   Evidence: PMID 14579113, 11076396 Closed in the default model.

1318. MAR04862
   Pi [mitochondria] + succinate [cytosol] => Pi [cytosol] + succinate [mitochondria]
   Genes: SLC25A10
   Evidence: PMID 14598172, 10585886, 4424886, 4441366, 5099217, 8329439

1319. MAR06987
   succinate [cytosol] <=> succinate [peroxisome]

1320. MAR07944
   estrone 3-sulfate [cytosol] => estrone 3-sulfate [endoplasmic reticulum] Closed in the default model.

1321. Estrone-Sulphate Transport by ABCa11
   ATP [cytosol] + estrone 3-sulfate [cytosol] + H2O [cytosol] => ADP [cytosol] + estrone 3-sulfate [extracellular] + H+ [cytosol] + Pi [cytosol]
   Genes: ABCC11 Closed in the default model.

1322. MAR06129
   estrone 3-sulfate [extracellular] + HCO3- [cytosol] => estrone 3-sulfate [cytosol] + HCO3- [extracellular]
   Genes: SLCO1A2 or SLCO4A1 or SLCO1B3 or SLCO1B1 or SLCO2B1 or SLCO1C1 or SLCO3A1 Closed in the default model.

1323. MAR06130
   estrone 3-sulfate [extracellular] + glutathionyl-leukotriene C4 [cytosol] + HCO3- [cytosol] => estrone 3-sulfate [cytosol] + glutathionyl-leukotriene C4 [extracellular] + HCO3- [extracellular]
   Genes: SLCO1B1
   Evidence: PMID 14579113, 11076396 Closed in the default model.

1324. MAR06131
   estrone 3-sulfate [extracellular] + HCO3- [cytosol] + S-glutathionyl-2-4-dinitrobenzene [cytosol] => estrone 3-sulfate [cytosol] + HCO3- [extracellular] + S-glutathionyl-2-4-dinitrobenzene [extracellular]
   Genes: SLCO1B1
   Evidence: PMID 14579113, 11076396 Closed in the default model.

1325. MAR06132
   estrone 3-sulfate [extracellular] + HCO3- [cytosol] + S-glutathionyl-ethacrynic acid [cytosol] => estrone 3-sulfate [cytosol] + HCO3- [extracellular] + S-glutathionyl-ethacrynic acid [extracellular]
   Genes: SLCO1B1
   Evidence: PMID 14579113, 11076396 Closed in the default model.

1326. MAR06248
   estrone 3-sulfate [extracellular] => estrone 3-sulfate [cytosol]
   Genes: SLCO2B1
   Evidence: PMID 12883891, 12856180, 11023036, 1554704, 18021224, 4553030, 793184, 8725559, 8781017, 12739169

1327. MAR07946
   estrone 3-sulfate [extracellular] + 2 Na+ [extracellular] => estrone 3-sulfate [cytosol] + 2 Na+ [cytosol]
   Genes: SLC10A1 or SLC10A2 Closed in the default model.

1328. Estrone-Sulphate Transport by ABCa8
   ATP [cytosol] + estrone 3-sulfate [extracellular] + H2O [cytosol] => ADP [cytosol] + estrone 3-sulfate [cytosol] + H+ [cytosol] + Pi [cytosol]
   Genes: ABCA8

1329. MAR07951
   dehydroepiandrosterone sulfate [cytosol] => dehydroepiandrosterone sulfate [endoplasmic reticulum] Closed in the default model.

1330. Dhea Transport by ABCa11
   ATP [cytosol] + dehydroepiandrosterone sulfate [cytosol] + H2O [cytosol] => ADP [cytosol] + dehydroepiandrosterone sulfate [extracellular] + H+ [cytosol] + Pi [cytosol]
   Genes: ABCC11 Closed in the default model.

1331. MAR06133
   dehydroepiandrosterone sulfate [extracellular] + glutathionyl-leukotriene C4 [cytosol] + HCO3- [cytosol] => dehydroepiandrosterone sulfate [cytosol] + glutathionyl-leukotriene C4 [extracellular] + HCO3- [extracellular]
   Genes: SLCO1B1
   Evidence: PMID 14579113, 11076396 Closed in the default model.

1332. MAR06134
   dehydroepiandrosterone sulfate [extracellular] + HCO3- [cytosol] + S-glutathionyl-2-4-dinitrobenzene [cytosol] => dehydroepiandrosterone sulfate [cytosol] + HCO3- [extracellular] + S-glutathionyl-2-4-dinitrobenzene [extracellular]
   Genes: SLCO1B1
   Evidence: PMID 14579113, 11076396 Closed in the default model.

1333. MAR06135
   dehydroepiandrosterone sulfate [extracellular] + HCO3- [cytosol] + S-glutathionyl-ethacrynic acid [cytosol] => dehydroepiandrosterone sulfate [cytosol] + HCO3- [extracellular] + S-glutathionyl-ethacrynic acid [extracellular]
   Genes: SLCO1B1
   Evidence: PMID 14579113, 11076396 Closed in the default model.

1334. MAR06249
   dehydroepiandrosterone sulfate [extracellular] => dehydroepiandrosterone sulfate [cytosol]
   Genes: ABCC11 or SLCO2B1
   Evidence: PMID 12883891, 12856180, 11023036, 1554704, 18021224, 4553030, 793184, 8725559, 8781017, 12739169

1335. MAR08847
   dehydroepiandrosterone sulfate [extracellular] + HCO3- [cytosol] => dehydroepiandrosterone sulfate [cytosol] + HCO3- [extracellular]
   Genes: SLCO1A2 or SLCO1B3 or SLCO1B1 or SLCO2B1

1336. MAR06045
   (R)-3-hydroxybutanoate [cytosol] + propanoate [extracellular] => (R)-3-hydroxybutanoate [extracellular] + propanoate [cytosol]
   Genes: SLC16A8 or SLC16A6 or SLC16A7 or SLC16A3 or SLC16A1 or SLC16A4 or SLC16A5
   Evidence: PMID 12739169 Closed in the default model.

1337. Propionate Transport, Diffusion
   propanoate [extracellular] => propanoate [cytosol]
   Evidence: PMID 8135845 Closed in the default model.

1338. Propionate Transport by Smct1
   Na+ [extracellular] + propanoate [extracellular] => Na+ [cytosol] + propanoate [cytosol]
   Genes: SLC5A8 Closed in the default model.

1339. Pyruvate Transport by Smct1
   Na+ [extracellular] + pyruvate [extracellular] => Na+ [cytosol] + pyruvate [cytosol]
   Genes: SLC5A8 Closed in the default model.

1340. MAR05016
   (R)-3-hydroxybutanoate [cytosol] + H+ [cytosol] => (R)-3-hydroxybutanoate [mitochondria] + H+ [mitochondria]
   Genes: SLC16A1
   Evidence: PMID 12739169, 18305372

1341. MAR05015
   (R)-3-hydroxybutanoate [mitochondria] + H+ [inner mitochondria] => (R)-3-hydroxybutanoate [cytosol] + H+ [mitochondria]

1342. Transport of L-2-Aminoadipate
   L-2-aminoadipate [extracellular] <=> L-2-aminoadipate [cytosol]

1343. MAR05442
   ATP [cytosol] + GSH [cytosol] + H2O [cytosol] => ADP [cytosol] + GSH [extracellular] + H+ [cytosol] + Pi [cytosol]
   Genes: ABCC5

1344. MAR06218
   arachidonate [extracellular] + GSH [cytosol] + HCO3- [cytosol] => arachidonate [cytosol] + GSH [extracellular] + HCO3- [extracellular]
   Genes: SLCO2A1
   Evidence: PMID 11076394, 11076396, 14579113 Closed in the default model.

1345. MAR00411
   arachidonate [cytosol] + ATP [cytosol] + H2O [cytosol] => ADP [cytosol] + arachidonate [extracellular] + H+ [cytosol] + Pi [cytosol]
   Genes: ABCA1
   Evidence: PMID 16858612

1346. MAR00408
   arachidonate [extracellular] => arachidonate [cytosol]
   Genes: SLC27A6 or FABP3 or SLC27A1 or CD36 or SLC27A3 or FABP2 or FABP1 or FABP7 or FABP5 or SLC27A4 or FABP6 or FABP4 or FABP12 or FABP9
   Evidence: PMID 12883891, 12856180, 11023036, 1554704, 18021224, 4553030, 793184, 8725559, 8781017, 12739169 Closed in the default model.

1347. MAR00984
   arachidonate [cytosol] <=> arachidonate [nucleus]

1348. Intracellular Transport
   arachidonate [cytosol] => arachidonate [endoplasmic reticulum] Closed in the default model.

1349. ATP-Binding Cassette (ABC) Tcdb:3.A.1.203.3
   arachidonate [cytosol] + ATP [cytosol] + H2O [cytosol] => ADP [cytosol] + arachidonate [peroxisome] + H+ [cytosol] + Pi [cytosol]
   Genes: ABCD1
   Evidence: PMID 18619829

1350. MAR06123
   arachidonate [extracellular] + glutathionyl-leukotriene C4 [cytosol] + HCO3- [cytosol] => arachidonate [cytosol] + glutathionyl-leukotriene C4 [extracellular] + HCO3- [extracellular]
   Genes: SLCO1B1
   Evidence: PMID 14579113, 11076396 Closed in the default model.

1351. MAR06124
   arachidonate [extracellular] + HCO3- [cytosol] + S-glutathionyl-2-4-dinitrobenzene [cytosol] => arachidonate [cytosol] + HCO3- [extracellular] + S-glutathionyl-2-4-dinitrobenzene [extracellular]
   Genes: SLCO1B1
   Evidence: PMID 14579113, 11076396 Closed in the default model.

1352. MAR06125
   arachidonate [extracellular] + HCO3- [cytosol] + S-glutathionyl-ethacrynic acid [cytosol] => arachidonate [cytosol] + HCO3- [extracellular] + S-glutathionyl-ethacrynic acid [extracellular]
   Genes: SLCO1B1
   Evidence: PMID 14579113, 11076396 Closed in the default model.

1353. MAR08943, EC 6.2.1.-
   arachidonate [extracellular] + Na+ [extracellular] => arachidonate [cytosol] + Na+ [cytosol]
   Genes: SLC27A6 or SLC27A1 or SLC27A3 or SLC27A4 Closed in the default model.

1354. Arachidonate (N-C18:1) Transport by FATP
   arachidonate [extracellular] + ATP [cytosol] + CoA [cytosol] => AMP [cytosol] + arachidonyl-CoA [cytosol] + PPi [cytosol]
   Genes: SLC27A1 or SLC27A4

1355. MAR03014
   arachidonyl-CoA [cytosol] + ATP [cytosol] + H2O [cytosol] => ADP [cytosol] + arachidonyl-CoA [peroxisome] + H+ [cytosol] + Pi [cytosol]
   Genes: IDH3G or PDZD4 or ABCD1 or SLC6A8 or PNCK or DUSP9 or SSR4 or SRPK3 or BCAP31 or PLXNB3 or L1CAM
   Evidence: PMID 18619829 Closed in the default model.

1356. Fatty Acid Intracellular Transport, EC 2.3.1.21
   arachidonyl-CoA [cytosol] => arachidonyl-CoA [peroxisome] Closed in the default model.

1357. MAR06221
   GSH [cytosol] + HCO3- [cytosol] + leukotriene A4 [extracellular] => GSH [extracellular] + HCO3- [extracellular] + leukotriene A4 [cytosol]
   Genes: SLCO2A1
   Evidence: PMID 11076394, 11076396, 14579113 Closed in the default model.

1358. MAR06254
   leukotriene A4 [cytosol] => leukotriene A4 [extracellular]
   Genes: SLC22A10
   Evidence: PMID 12883891, 12856180, 11023036, 1554704, 18021224, 4553030, 793184, 8725559, 8781017, 12739169 Closed in the default model.

1359. MAR06148
   glutathionyl-leukotriene C4 [cytosol] + HCO3- [cytosol] + leukotriene A4 [extracellular] => glutathionyl-leukotriene C4 [extracellular] + HCO3- [extracellular] + leukotriene A4 [cytosol]
   Genes: SLCO1B1
   Evidence: PMID 14579113, 11076396 Closed in the default model.

1360. MAR01094
   leukotriene A4 [cytosol] <=> leukotriene A4 [nucleus]

1361. MAR08914
   leukotriene A4 [cytosol] <=> leukotriene A4 [endoplasmic reticulum]

1362. MAR06149
   HCO3- [cytosol] + leukotriene A4 [extracellular] + S-glutathionyl-2-4-dinitrobenzene [cytosol] => HCO3- [extracellular] + leukotriene A4 [cytosol] + S-glutathionyl-2-4-dinitrobenzene [extracellular]
   Genes: SLCO1B1
   Evidence: PMID 14579113, 11076396 Closed in the default model.

1363. MAR06150
   HCO3- [cytosol] + leukotriene A4 [extracellular] + S-glutathionyl-ethacrynic acid [cytosol] => HCO3- [extracellular] + leukotriene A4 [cytosol] + S-glutathionyl-ethacrynic acid [extracellular]
   Genes: SLCO1B1
   Evidence: PMID 14579113, 11076396 Closed in the default model.

1364. MAR06224
   GSH [cytosol] + HCO3- [cytosol] + prostaglandin A1 [extracellular] => GSH [extracellular] + HCO3- [extracellular] + prostaglandin A1 [cytosol]
   Genes: SLCO2A1
   Evidence: PMID 11076394, 11076396, 14579113 Closed in the default model.

1365. MAR06259
   prostaglandin A1 [cytosol] <=> prostaglandin A1 [extracellular]
   Genes: SLC22A10
   Evidence: PMID 12883891, 12856180, 11023036, 1554704, 18021224, 4553030, 793184, 8725559, 8781017, 12739169

1366. MAR06163
   glutathionyl-leukotriene C4 [cytosol] + HCO3- [cytosol] + prostaglandin A1 [extracellular] => glutathionyl-leukotriene C4 [extracellular] + HCO3- [extracellular] + prostaglandin A1 [cytosol]
   Genes: SLCO1B1
   Evidence: PMID 14579113, 11076396 Closed in the default model.

1367. MAR06164
   HCO3- [cytosol] + prostaglandin A1 [extracellular] + S-glutathionyl-2-4-dinitrobenzene [cytosol] => HCO3- [extracellular] + prostaglandin A1 [cytosol] + S-glutathionyl-2-4-dinitrobenzene [extracellular]
   Genes: SLCO1B1
   Evidence: PMID 14579113, 11076396 Closed in the default model.

1368. MAR06165
   HCO3- [cytosol] + prostaglandin A1 [extracellular] + S-glutathionyl-ethacrynic acid [cytosol] => HCO3- [extracellular] + prostaglandin A1 [cytosol] + S-glutathionyl-ethacrynic acid [extracellular]
   Genes: SLCO1B1
   Evidence: PMID 14579113, 11076396 Closed in the default model.

1369. MAR06226
   GSH [cytosol] + HCO3- [cytosol] + prostaglandin B1 [extracellular] => GSH [extracellular] + HCO3- [extracellular] + prostaglandin B1 [cytosol]
   Genes: SLCO2A1
   Evidence: PMID 11076394, 11076396, 14579113 Closed in the default model.

1370. MAR06261
   prostaglandin B1 [cytosol] => prostaglandin B1 [extracellular]
   Genes: SLC22A10
   Evidence: PMID 12883891, 12856180, 11023036, 1554704, 18021224, 4553030, 793184, 8725559, 8781017, 12739169 Closed in the default model.

1371. MAR06169
   glutathionyl-leukotriene C4 [cytosol] + HCO3- [cytosol] + prostaglandin B1 [extracellular] => glutathionyl-leukotriene C4 [extracellular] + HCO3- [extracellular] + prostaglandin B1 [cytosol]
   Genes: SLCO1B1
   Evidence: PMID 14579113, 11076396 Closed in the default model.

1372. MAR06170
   HCO3- [cytosol] + prostaglandin B1 [extracellular] + S-glutathionyl-2-4-dinitrobenzene [cytosol] => HCO3- [extracellular] + prostaglandin B1 [cytosol] + S-glutathionyl-2-4-dinitrobenzene [extracellular]
   Genes: SLCO1B1
   Evidence: PMID 14579113, 11076396 Closed in the default model.

1373. MAR06171
   HCO3- [cytosol] + prostaglandin B1 [extracellular] + S-glutathionyl-ethacrynic acid [cytosol] => HCO3- [extracellular] + prostaglandin B1 [cytosol] + S-glutathionyl-ethacrynic acid [extracellular]
   Genes: SLCO1B1
   Evidence: PMID 14579113, 11076396 Closed in the default model.

1374. MAR06228
   GSH [cytosol] + HCO3- [cytosol] + prostaglandin C1 [extracellular] => GSH [extracellular] + HCO3- [extracellular] + prostaglandin C1 [cytosol]
   Genes: SLCO2A1
   Evidence: PMID 11076394, 11076396, 14579113 Closed in the default model.

1375. MAR06263
   prostaglandin C1 [cytosol] => prostaglandin C1 [extracellular]
   Genes: SLC22A10
   Evidence: PMID 12883891, 12856180, 11023036, 1554704, 18021224, 4553030, 793184, 8725559, 8781017, 12739169 Closed in the default model.

1376. MAR06175
   glutathionyl-leukotriene C4 [cytosol] + HCO3- [cytosol] + prostaglandin C1 [extracellular] => glutathionyl-leukotriene C4 [extracellular] + HCO3- [extracellular] + prostaglandin C1 [cytosol]
   Genes: SLCO1B1
   Evidence: PMID 14579113, 11076396 Closed in the default model.

1377. MAR06176
   HCO3- [cytosol] + prostaglandin C1 [extracellular] + S-glutathionyl-2-4-dinitrobenzene [cytosol] => HCO3- [extracellular] + prostaglandin C1 [cytosol] + S-glutathionyl-2-4-dinitrobenzene [extracellular]
   Genes: SLCO1B1
   Evidence: PMID 14579113, 11076396 Closed in the default model.

1378. MAR06177
   HCO3- [cytosol] + prostaglandin C1 [extracellular] + S-glutathionyl-ethacrynic acid [cytosol] => HCO3- [extracellular] + prostaglandin C1 [cytosol] + S-glutathionyl-ethacrynic acid [extracellular]
   Genes: SLCO1B1
   Evidence: PMID 14579113, 11076396 Closed in the default model.

1379. MAR06229
   GSH [cytosol] + HCO3- [cytosol] + prostaglandin C2 [extracellular] => GSH [extracellular] + HCO3- [extracellular] + prostaglandin C2 [cytosol]
   Genes: SLCO2A1
   Evidence: PMID 11076394, 11076396, 14579113 Closed in the default model.

1380. MAR06264
   prostaglandin C2 [cytosol] => prostaglandin C2 [extracellular]
   Genes: SLC22A10
   Evidence: PMID 12883891, 12856180, 11023036, 1554704, 18021224, 4553030, 793184, 8725559, 8781017, 12739169 Closed in the default model.

1381. MAR06178
   glutathionyl-leukotriene C4 [cytosol] + HCO3- [cytosol] + prostaglandin C2 [extracellular] => glutathionyl-leukotriene C4 [extracellular] + HCO3- [extracellular] + prostaglandin C2 [cytosol]
   Genes: SLCO1B1
   Evidence: PMID 14579113, 11076396 Closed in the default model.

1382. MAR06179
   HCO3- [cytosol] + prostaglandin C2 [extracellular] + S-glutathionyl-2-4-dinitrobenzene [cytosol] => HCO3- [extracellular] + prostaglandin C2 [cytosol] + S-glutathionyl-2-4-dinitrobenzene [extracellular]
   Genes: SLCO1B1
   Evidence: PMID 14579113, 11076396 Closed in the default model.

1383. MAR06180
   HCO3- [cytosol] + prostaglandin C2 [extracellular] + S-glutathionyl-ethacrynic acid [cytosol] => HCO3- [extracellular] + prostaglandin C2 [cytosol] + S-glutathionyl-ethacrynic acid [extracellular]
   Genes: SLCO1B1
   Evidence: PMID 14579113, 11076396 Closed in the default model.

1384. MAR06230
   GSH [cytosol] + HCO3- [cytosol] + prostaglandin D1 [extracellular] => GSH [extracellular] + HCO3- [extracellular] + prostaglandin D1 [cytosol]
   Genes: SLCO2A1
   Evidence: PMID 11076394, 11076396, 14579113 Closed in the default model.

1385. MAR06265
   prostaglandin D1 [cytosol] => prostaglandin D1 [extracellular]
   Genes: SLC22A10
   Evidence: PMID 12883891, 12856180, 11023036, 1554704, 18021224, 4553030, 793184, 8725559, 8781017, 12739169 Closed in the default model.

1386. MAR06181
   glutathionyl-leukotriene C4 [cytosol] + HCO3- [cytosol] + prostaglandin D1 [extracellular] => glutathionyl-leukotriene C4 [extracellular] + HCO3- [extracellular] + prostaglandin D1 [cytosol]
   Genes: SLCO1B1
   Evidence: PMID 14579113, 11076396 Closed in the default model.

1387. MAR06182
   HCO3- [cytosol] + prostaglandin D1 [extracellular] + S-glutathionyl-2-4-dinitrobenzene [cytosol] => HCO3- [extracellular] + prostaglandin D1 [cytosol] + S-glutathionyl-2-4-dinitrobenzene [extracellular]
   Genes: SLCO1B1
   Evidence: PMID 14579113, 11076396 Closed in the default model.

1388. MAR06183
   HCO3- [cytosol] + prostaglandin D1 [extracellular] + S-glutathionyl-ethacrynic acid [cytosol] => HCO3- [extracellular] + prostaglandin D1 [cytosol] + S-glutathionyl-ethacrynic acid [extracellular]
   Genes: SLCO1B1
   Evidence: PMID 14579113, 11076396 Closed in the default model.

1389. MAR06231
   GSH [cytosol] + HCO3- [cytosol] + prostaglandin D2 [extracellular] => GSH [extracellular] + HCO3- [extracellular] + prostaglandin D2 [cytosol]
   Genes: SLCO2A1
   Evidence: PMID 11076394, 11076396, 14579113 Closed in the default model.

1390. MAR01331
   prostaglandin D2 [cytosol] <=> prostaglandin D2 [endoplasmic reticulum]

1391. MAR06232
   GSH [cytosol] + HCO3- [cytosol] + prostaglandin D3 [extracellular] => GSH [extracellular] + HCO3- [extracellular] + prostaglandin D3 [cytosol]
   Genes: SLCO2A1
   Evidence: PMID 11076394, 11076396, 14579113 Closed in the default model.

1392. MAR06267
   prostaglandin D3 [cytosol] => prostaglandin D3 [extracellular]
   Genes: SLC22A10
   Evidence: PMID 12883891, 12856180, 11023036, 1554704, 18021224, 4553030, 793184, 8725559, 8781017, 12739169 Closed in the default model.

1393. MAR06187
   glutathionyl-leukotriene C4 [cytosol] + HCO3- [cytosol] + prostaglandin D3 [extracellular] => glutathionyl-leukotriene C4 [extracellular] + HCO3- [extracellular] + prostaglandin D3 [cytosol]
   Genes: SLCO1B1
   Evidence: PMID 14579113, 11076396 Closed in the default model.

1394. MAR06188
   HCO3- [cytosol] + prostaglandin D3 [extracellular] + S-glutathionyl-2-4-dinitrobenzene [cytosol] => HCO3- [extracellular] + prostaglandin D3 [cytosol] + S-glutathionyl-2-4-dinitrobenzene [extracellular]
   Genes: SLCO1B1
   Evidence: PMID 14579113, 11076396 Closed in the default model.

1395. MAR06189
   HCO3- [cytosol] + prostaglandin D3 [extracellular] + S-glutathionyl-ethacrynic acid [cytosol] => HCO3- [extracellular] + prostaglandin D3 [cytosol] + S-glutathionyl-ethacrynic acid [extracellular]
   Genes: SLCO1B1
   Evidence: PMID 14579113, 11076396 Closed in the default model.

1396. MAR06233
   GSH [cytosol] + HCO3- [cytosol] + prostaglandin E1 [extracellular] => GSH [extracellular] + HCO3- [extracellular] + prostaglandin E1 [cytosol]
   Genes: SLCO2A1
   Evidence: PMID 11076394, 11076396, 14579113 Closed in the default model.

1397. MAR08934
   ATP [cytosol] + H2O [cytosol] + prostaglandin E1 [cytosol] => ADP [cytosol] + H+ [cytosol] + Pi [cytosol] + prostaglandin E1 [extracellular]
   Genes: ABCC4

1398. MAR06190
   glutathionyl-leukotriene C4 [cytosol] + HCO3- [cytosol] + prostaglandin E1 [extracellular] => glutathionyl-leukotriene C4 [extracellular] + HCO3- [extracellular] + prostaglandin E1 [cytosol]
   Genes: SLCO1B1
   Evidence: PMID 14579113, 11076396 Closed in the default model.

1399. MAR06191
   HCO3- [cytosol] + prostaglandin E1 [extracellular] + S-glutathionyl-2-4-dinitrobenzene [cytosol] => HCO3- [extracellular] + prostaglandin E1 [cytosol] + S-glutathionyl-2-4-dinitrobenzene [extracellular]
   Genes: SLCO1B1
   Evidence: PMID 14579113, 11076396 Closed in the default model.

1400. MAR06192
   HCO3- [cytosol] + prostaglandin E1 [extracellular] + S-glutathionyl-ethacrynic acid [cytosol] => HCO3- [extracellular] + prostaglandin E1 [cytosol] + S-glutathionyl-ethacrynic acid [extracellular]
   Genes: SLCO1B1
   Evidence: PMID 14579113, 11076396 Closed in the default model.

1401. MAR06268
   prostaglandin E1 [extracellular] => prostaglandin E1 [cytosol]
   Genes: SLCO2A1 or SLCO3A1
   Evidence: PMID 12883891, 12856180, 11023036, 1554704, 18021224, 4553030, 793184, 8725559, 8781017, 12739169

1402. MAR08933
   HCO3- [cytosol] + prostaglandin E1 [extracellular] => HCO3- [extracellular] + prostaglandin E1 [cytosol]
   Genes: SLCO2A1 Closed in the default model.

1403. MAR06236
   GSH [cytosol] + HCO3- [cytosol] + prostaglandin F2alpha [extracellular] => GSH [extracellular] + HCO3- [extracellular] + prostaglandin F2alpha [cytosol]
   Genes: SLCO2A1
   Evidence: PMID 11076394, 11076396, 14579113 Closed in the default model.

1404. MAR06237
   GSH [cytosol] + HCO3- [cytosol] + prostaglandin F2beta [extracellular] => GSH [extracellular] + HCO3- [extracellular] + prostaglandin F2beta [cytosol]
   Genes: SLCO2A1
   Evidence: PMID 11076394, 11076396, 14579113 Closed in the default model.

1405. MAR06271
   prostaglandin F2beta [cytosol] => prostaglandin F2beta [extracellular]
   Genes: SLC22A10
   Evidence: PMID 12883891, 12856180, 11023036, 1554704, 18021224, 4553030, 793184, 8725559, 8781017, 12739169 Closed in the default model.

1406. MAR06202
   glutathionyl-leukotriene C4 [cytosol] + HCO3- [cytosol] + prostaglandin F2beta [extracellular] => glutathionyl-leukotriene C4 [extracellular] + HCO3- [extracellular] + prostaglandin F2beta [cytosol]
   Genes: SLCO1B1
   Evidence: PMID 14579113, 11076396 Closed in the default model.

1407. MAR06203
   HCO3- [cytosol] + prostaglandin F2beta [extracellular] + S-glutathionyl-2-4-dinitrobenzene [cytosol] => HCO3- [extracellular] + prostaglandin F2beta [cytosol] + S-glutathionyl-2-4-dinitrobenzene [extracellular]
   Genes: SLCO1B1
   Evidence: PMID 14579113, 11076396 Closed in the default model.

1408. MAR06204
   HCO3- [cytosol] + prostaglandin F2beta [extracellular] + S-glutathionyl-ethacrynic acid [cytosol] => HCO3- [extracellular] + prostaglandin F2beta [cytosol] + S-glutathionyl-ethacrynic acid [extracellular]
   Genes: SLCO1B1
   Evidence: PMID 14579113, 11076396 Closed in the default model.

1409. MAR06238
   GSH [cytosol] + HCO3- [cytosol] + prostaglandin G2 [extracellular] => GSH [extracellular] + HCO3- [extracellular] + prostaglandin G2 [cytosol]
   Genes: SLCO2A1
   Evidence: PMID 11076394, 11076396, 14579113 Closed in the default model.

1410. MAR06272
   prostaglandin G2 [cytosol] => prostaglandin G2 [extracellular]
   Genes: SLC22A10
   Evidence: PMID 12883891, 12856180, 11023036, 1554704, 18021224, 4553030, 793184, 8725559, 8781017, 12739169 Closed in the default model.